Escherichia coli str. K-12 substr. MG1655 (shvhoye/OptMAP), a genome-scale metabolic model of Escherichia coli str. K-12 substr. MG1655: subsystems with one or two reactions

Biomass and maintenance functions
1. ATP maintenance requirement (ATPM), EC 3.6.1.15, 3.6.1.3, 3.6.1.5, 3.6.1.8, 3.6.3.1, 3.6.3.10, 3.6.3.11, 3.6.3.12, 3.6.3.14, 3.6.3.15, 3.6.3.16, 3.6.3.17, 3.6.3.18, 3.6.3.19, 3.6.3.2, 3.6.3.20, 3.6.3.21, 3.6.3.22, 3.6.3.23, 3.6.3.24, 3.6.3.25, 3.6.3.26, 3.6.3.27, 3.6.3.28, 3.6.3.29, 3.6.3.3, 3.6.3.30, 3.6.3.31, 3.6.3.32, 3.6.3.33, 3.6.3.34, 3.6.3.35, 3.6.3.36, 3.6.3.37, 3.6.3.38, 3.6.3.39, 3.6.3.4, 3.6.3.40, 3.6.3.41, 3.6.3.42, 3.6.3.43, 3.6.3.44, 3.6.3.46, 3.6.3.47, 3.6.3.48, 3.6.3.49, 3.6.3.5, 3.6.3.50, 3.6.3.51, 3.6.3.52, 3.6.3.53, 3.6.3.54, 3.6.3.6, 3.6.3.7, 3.6.3.8, 3.6.3.9, 3.6.4.1, 3.6.4.10, 3.6.4.11, 3.6.4.12, 3.6.4.13, 3.6.4.2, 3.6.4.3, 3.6.4.4, 3.6.4.5, 3.6.4.6, 3.6.4.7, 3.6.4.8, 3.6.4.9
   ATP + H2O => ADP + H+ + Phosphate  (cytosol)

Inorganic Ion Transport and Metabolism
1. Ammonia reversible transport (NH4t)
   Ammonium [extracellular space] <=> Ammonium [cytosol]
   Genes: amtB [b0451] (can also be spontaneous)
2. Phosphate reversible transport via symport (PIt2r)
   H+ [extracellular space] + Phosphate [extracellular space] <=> H+ [cytosol] + Phosphate [cytosol]
   Genes: pitB [b2987] or pitA [b3493]